Reactions with no subsystem in Escherichia coli str. K-12 substr. MG1655
Subsystem of iJO1366 (dn8-bit/Muacc), a genome-scale metabolic model of Escherichia coli str. K-12 substr. MG1655. It holds 3 reactions.

1. E. coli biomass objective function (iJO1366) - core - with 53.95 GAM estimate (Ec_biomass_iJO1366_core_53p95M)
   0.000223 2-Octaprenyl-6-hydroxyphenol [cytoplasm] + 0.343161 L-Lysine [cytoplasm] + 0.295792 L-Arginine [cytoplasm] + 0.000223 5,6,7,8-Tetrahydrofolate [cytoplasm] + 0.017868 phosphatidylethanolamine (dihexadecanoyl, n-C16:0) [cytoplasm] + 7e-06 Molybdate [cytoplasm] + 0.013894 two disacharide linked murein units, pentapeptide crosslinked tetrapeptide (A2pm->D-ala) (middle of chain) [periplasm] + 0.045946 phosphatidylethanolamine (dihexadecanoyl, n-C16:0) [periplasm] + 0.000323 nickel [cytoplasm] + 0.185265 L-Phenylalanine [cytoplasm] + 0.000223 FAD [cytoplasm] + 0.612638 Glycine [cytoplasm] + 0.056843 L-Tryptophan [cytoplasm] + 0.000223 10-Formyltetrahydrofolate [cytoplasm] + 0.000576 CoA [cytoplasm] + 0.290529 L-Isoleucine [cytoplasm] + 2.5e-05 Co2+ [cytoplasm] + 0.027017 dGTP [cytoplasm] + 0.000223 Pyridoxal 5'-phosphate [cytoplasm] + 54.1248 ATP [cytoplasm] + 0.241055 L-Aspartate [cytoplasm] + 0.221055 L-Proline [cytoplasm] + 0.006715 Fe2+ [cytoplasm] + 0.26316 L-Glutamate [cytoplasm] + 0.000223 5,10-Methylenetetrahydrofolate [cytoplasm] + 0.004338 Sulfate [cytoplasm] + 0.000447 NADP+ [cytoplasm] + 0.215792 L-Serine [cytoplasm] + 0.013013 Ammonium [cytoplasm] + 0.253687 L-Threonine [cytoplasm] + 0.000341 Zinc [cytoplasm] + 0.137896 L-Tyrosine [cytoplasm] + 2e-06 Biotin [cytoplasm] + 48.6015 H2O [cytoplasm] + 5.5e-05 Undecaprenyl diphosphate [cytoplasm] + 0.008675 magnesium [cytoplasm] + 0.00026 [4Fe-4S] iron-sulfur cluster [cytoplasm] + 0.241055 L-Asparagine [cytoplasm] + 0.026166 dTTP [cytoplasm] + 0.26316 L-Glutamine [cytoplasm] + 0.054154 phosphatidylethanolamine (dihexadec-9enoyl, n-C16:1) [cytoplasm] + 0.000223 Thiamine diphosphate [cytoplasm] + 0.000223 S-Adenosyl-L-methionine [cytoplasm] + 0.153686 L-Methionine [cytoplasm] + 0.02106 phosphatidylethanolamine (dihexadec-9enoyl, n-C16:1) [periplasm] + 0.026166 dATP [cytoplasm] + 0.133508 CTP [cytoplasm] + 0.001831 NAD+ [cytoplasm] + 0.423162 L-Valine [cytoplasm] + 0.513689 L-Alanine [cytoplasm] + 0.000223 Riboflavin [cytoplasm] + 0.144104 UTP [cytoplasm] + 0.000122 bis-molybdopterin guanine dinucleotide [cytoplasm] + 0.027017 dCTP [cytoplasm] + 0.215096 GTP [cytoplasm] + 0.000691 Mn2+ [cytoplasm] + 0.007808 Fe3+ [cytoplasm] + 0.000223 Protoheme [cytoplasm] + 0.005205 Chloride [cytoplasm] + 0.195193 potassium [cytoplasm] + 2.6e-05 [2Fe-2S] iron-sulfur cluster [cytoplasm] + 0.000223 Siroheme [cytoplasm] + 0.000709 Cu2+ [cytoplasm] + 0.094738 L-Histidine [cytoplasm] + 0.019456 KDO(2)-lipid IV(A) [extracellular] + 0.450531 L-Leucine [cytoplasm] + 0.005205 Calcium [cytoplasm] + 0.09158 L-Cysteine [cytoplasm] -> 0.773903 Diphosphate [cytoplasm] + 53.95 H+ [cytoplasm] + 53.9457 Phosphate [cytoplasm] + 53.95 ADP [cytoplasm]

2. o-pyrocatechuate decarboxylase (OPDC)
   H+ + 2,3-Dihydroxybenzoate <-> CO2 + Catechol  (cytoplasm)

3. E. coli biomass objective function (iJO1366) - WT - with 53.95 GAM estimate (Ec_biomass_iJO1366_WT_53p95M)
   0.28742 L-Arginine [cytoplasm] + 7e-06 molybdopterin guanine dinucleotide [cytoplasm] + 0.012366 phosphatidylethanolamine (dihexadecanoyl, n-C16:0) [cytoplasm] + 7e-06 Molybdate [cytoplasm] + 0.006744 Spermidine [cytoplasm] + 0.031798 phosphatidylethanolamine (dihexadecanoyl, n-C16:0) [periplasm] + 0.000307 nickel [cytoplasm] + 0.180021 L-Phenylalanine [cytoplasm] + 0.002944 cardiolipin (tetrahexadecanoyl, n-C16:0) [periplasm] + 0.000223 chorismate [cytoplasm] + 0.008151 core oligosaccharide lipid A [extracellular] + 0.000223 FAD [cytoplasm] + 3e-06 lipoate (protein bound) [cytoplasm] + 0.005381 two linked disacharide tetrapeptide murein units (uncrosslinked, middle of chain) [periplasm] + 2.4e-05 Co2+ [cytoplasm] + 0.025612 dGTP [cytoplasm] + 54.12 ATP [cytoplasm] + 0.005707 Phosphatidylglycerol (dihexadecanoyl, n-C16:0) [cytoplasm] + 0.214798 L-Proline [cytoplasm] + 0.006388 Fe2+ [cytoplasm] + 0.004126 Sulfate [cytoplasm] + 0.209684 L-Serine [cytoplasm] + 0.000335 NADPH [cytoplasm] + 0.012379 Ammonium [cytoplasm] + 0.000324 Zinc [cytoplasm] + 0.133993 L-Tyrosine [cytoplasm] + 2e-06 Biotin [cytoplasm] + 48.7529 H2O [cytoplasm] + 0.000223 Heme O [cytoplasm] + 0.004892 Phosphatidylglycerol (dihexadecanoyl, n-C16:0) [periplasm] + 0.234232 L-Asparagine [cytoplasm] + 0.024805 dTTP [cytoplasm] + 0.255712 L-Glutamine [cytoplasm] + 0.149336 L-Methionine [cytoplasm] + 9.8e-05 Succinyl-CoA [cytoplasm] + 0.411184 L-Valine [cytoplasm] + 0.499149 L-Alanine [cytoplasm] + 0.004439 Phosphatidylglycerol (dihexadec-9-enoyl, n-C16:1) [cytoplasm] + 0.000605 two disacharide linked murein units, tripeptide crosslinked tetrapeptide (A2pm->D-ala) (middle of chain) [periplasm] + 0.000658 Mn2+ [cytoplasm] + 0.000223 Protoheme [cytoplasm] + 0.000223 5-Methyltetrahydrofolate [cytoplasm] + 0.004952 Chloride [cytoplasm] + 0.000674 Cu2+ [cytoplasm] + 0.092056 L-Histidine [cytoplasm] + 0.003805 Phosphatidylglycerol (dihexadec-9-enoyl, n-C16:1) [periplasm] + 0.088988 L-Cysteine [cytoplasm] + 0.333448 L-Lysine [cytoplasm] + 0.004957 phosphatidylethanolamine (dioctadec-11-enoyl, n-C18:1) [cytoplasm] + 0.000223 Ubiquinol-8 [cytoplasm] + 0.000223 Enterochelin [cytoplasm] + 0.000223 5,6,7,8-Tetrahydrofolate [cytoplasm] + 0.012747 phosphatidylethanolamine (dioctadec-11-enoyl, n-C18:1) [periplasm] + 0.000223 2-Demethylmenaquinol 8 [cytoplasm] + 0.000223 Menaquinol 8 [cytoplasm] + 0.000223 Reduced glutathione [cytoplasm] + 0.001345 two linked disacharide tripeptide murein units (uncrosslinked, middle of chain) [periplasm] + 0.595297 Glycine [cytoplasm] + 0.055234 L-Tryptophan [cytoplasm] + 0.00118 cardiolipin (tetraoctadec-11-enoyl, n-C18:1) [periplasm] + 0.000223 10-Formyltetrahydrofolate [cytoplasm] + 0.000168 CoA [cytoplasm] + 0.282306 L-Isoleucine [cytoplasm] + 0.000223 Pyridoxal 5'-phosphate [cytoplasm] + 0.234232 L-Aspartate [cytoplasm] + 4.5e-05 NADH [cytoplasm] + 0.002288 Phosphatidylglycerol (dioctadec-11-enoyl, n-C18:1) [cytoplasm] + 0.255712 L-Glutamate [cytoplasm] + 0.000223 5,10-Methylenetetrahydrofolate [cytoplasm] + 0.000112 NADP+ [cytoplasm] + 0.154187 Glycogen [cytoplasm] + 0.005448 two disacharide linked murein units, tetrapeptide corsslinked tetrapeptide (A2pm->D-ala) (middle of chain) [periplasm] + 0.246506 L-Threonine [cytoplasm] + 0.001961 Phosphatidylglycerol (dioctadec-11-enoyl, n-C18:1) [periplasm] + 0.000279 Acetyl-CoA [cytoplasm] + 5.5e-05 Undecaprenyl diphosphate [cytoplasm] + 0.008253 magnesium [cytoplasm] + 0.000248 [4Fe-4S] iron-sulfur cluster [cytoplasm] + 0.009618 phosphatidylethanolamine (dihexadec-9enoyl, n-C16:1) [cytoplasm] + 0.000223 Thiamine diphosphate [cytoplasm] + 0.000223 S-Adenosyl-L-methionine [cytoplasm] + 0.024732 phosphatidylethanolamine (dihexadec-9enoyl, n-C16:1) [periplasm] + 0.024805 dATP [cytoplasm] + 0.129799 CTP [cytoplasm] + 0.001787 NAD+ [cytoplasm] + 0.000223 Adenosylcobalamin [cytoplasm] + 0.00229 cardiolipin (tetrahexadec-9-enoyl, n-C16:1) [periplasm] + 0.000223 Riboflavin [cytoplasm] + 0.140101 UTP [cytoplasm] + 0.000116 bis-molybdopterin guanine dinucleotide [cytoplasm] + 0.025612 dCTP [cytoplasm] + 0.03327 Putrescine [cytoplasm] + 0.209121 GTP [cytoplasm] + 0.007428 Fe3+ [cytoplasm] + 0.18569 potassium [cytoplasm] + 2.5e-05 [2Fe-2S] iron-sulfur cluster [cytoplasm] + 7e-06 molybdopterin cytosine dinucleotide [cytoplasm] + 0.000223 Siroheme [cytoplasm] + 3.1e-05 Malonyl-CoA [cytoplasm] + 0.437778 L-Leucine [cytoplasm] + 0.004952 Calcium [cytoplasm] + 0.000673 three disacharide linked murein units (tetrapeptide crosslinked tetrapeptide (A2pm->D-ala) & tetrapeptide corsslinked tetrapeptide (A2pm->D-ala)) (middle of chain) [periplasm] -> 0.749831 Diphosphate [cytoplasm] + 53.95 H+ [cytoplasm] + 53.9459 Phosphate [cytoplasm] + 53.95 ADP [cytoplasm]